KBase model GCF_000022005.1: Reactions with no subsystem (part 1 of 2)
Organism: Caulobacter vibrioides NA1000
181 reactions and 190 genes.

- ATP + CoA + fa6 => PPi + AMP + fa6coa in the cytosol. FACOAL160(ISO) (EC 6.2.1.3), encoded by CCNA_01878 and CCNA_02384 and CCNA_01382 and CCNA_01017 and CCNA_02483 and CCNA_03292 and CCNA_01807.
- Glycerol-3-phosphate + fa6coa => CoA + 1-isohexadecanoyl-sn-glycerol 3-phosphate in the cytosol. isohexadecanoyl-glycerol-3-phosphate O-acyltransferase (EC 2.3.1.15), encoded by CCNA_02528 and CCNA_01431.
- CoA + 2 H+ + 14-methyl-pentadecanoyl-ACP <=> fa6coa + ACP in the cytosol. 14-methyl-pentadecanoyl-ACP:[acyl-carrier-protein] transferase (EC 2.3.1.0), encoded by CCNA_01746.
- CoA + Myristoyl-ACP <=> Myristoyl-CoA + ACP in the cytosol. [Acyl-carrier-protein] acetyltransferase, encoded by CCNA_01746.
- Glycerol-3-phosphate + Myristoyl-CoA => CoA + 1-tetradecanoyl-sn-glycerol 3-phosphate in the cytosol. myristoyl-glycerol-3-phosphate O-acyltransferase (EC 2.3.1.15), encoded by CCNA_02528 and CCNA_01431.
- CoA + H+ + Octodecanoyl-ACP <=> strcoa + ACP in the cytosol. stearyl-ACP:[acyl-carrier-protein] transferase (EC 2.3.1.3), encoded by CCNA_01746.
- CoA + 2 H+ + 13-methyl-tetra-decanoyl-ACP <=> fa3coa + ACP in the cytosol. 13-methyl-tetra-decanoyl-ACP:[acyl-carrier-protein] transferase (EC 2.3.1.0), encoded by CCNA_01746.
- Glycerol-3-phosphate + fa3coa => CoA + 1-isopentadecanoyl-sn-glycerol 3-phosphate in the cytosol. isopentadecanoyl-glycerol-3-phosphate O-acyltransferase (EC 2.3.1.15), encoded by CCNA_02528 and CCNA_01431.
- 2-Methylbutyryl-CoA + ACP <=> CoA + H+ + 2-methylbutyryl-ACP in the cytosol. 2-methylbutanoyl-CoA:[acyl-carrier-protein] transferase (EC 2.3.1.0), encoded by CCNA_01746.
- Malonyl-acyl-carrierprotein- + 2-methylbutyryl-ACP => CO2 + ACP + 4-methyl-3-oxo-hexanoyl-ACP in the cytosol. 4-methyl-3-oxo-hexanoyl-ACP:malonyl-[acyl-carrier-protein] C-acyltransferase (decarboxylating) (EC 2.3.1.0), encoded by CCNA_01509 and CCNA_01432 and CCNA_01750.
- Isobutyryl-CoA + ACP <=> CoA + H+ + isobutyryl-ACP in the cytosol. 2-methylpropionyl-CoA:[acyl-carrier-protein] transferase (EC 2.3.1.0), encoded by CCNA_01746.
- Malonyl-acyl-carrierprotein- + isobutyryl-ACP => CO2 + ACP + 4-methyl-3-oxo-pentanoyl-ACP in the cytosol. 2-methylpropionyl-ACP:malonyl-[acyl-carrier-protein] C-acyltransferase (decarboxylating) (EC 2.3.1.0), encoded by CCNA_01750 and CCNA_01509 and CCNA_01432.
- CoA + 2 H+ + 14-methyl-hexa-decanoyl-ACP <=> fa12coa + ACP in the cytosol. 14-methyl-hexa-decanoyl-ACP:[acyl-carrier-protein] transferase (EC 2.3.1.0), encoded by CCNA_01746.
- Glycerol-3-phosphate + fa12coa => CoA + 1-anteisoheptadecanoyl-sn-glycerol 3-phosphate in the cytosol. anteisoheptadecanoyl-glycerol-3-phosphate O-acyltransferase (EC 2.3.1.15), encoded by CCNA_02528 and CCNA_01431.
- fa12coa + 1-anteisoheptadecanoyl-sn-glycerol 3-phosphate => CoA + H+ + 1,2-dianteisoheptadecanoyl-sn-glycerol 3-phosphate in the cytosol. anteisoheptadecanoyl-1-acylglycerol-3-phosphate O-acyltransferase (EC 2.3.1.51), no gene assigned.
- CTP + 1,2-dianteisoheptadecanoyl-sn-glycerol 3-phosphate <=> PPi + H+ + CDP-1,2-dianteisoheptadecanoylglycerol in the cytosol. anteisoheptadecanoyl-phosphatidate cytidylyltransferase (EC 2.7.7.41), encoded by CCNA_01995.
- Glycerol-3-phosphate + CDP-1,2-dianteisoheptadecanoylglycerol <=> CMP + Dianteisoheptadecanoylphosphatidylglycerophosphate in the cytosol. anteisoheptadecanoyl-CDPdiacylglycerol:sn-glycerol-3-phosphate 3-phosphatidyltransferase (EC 2.7.8.5), encoded by CCNA_03002.
- H2O + Dianteisoheptadecanoylphosphatidylglycerophosphate => Phosphate + H+ + Dianteisoheptadecanoylphosphatidylglycerol in the cytosol. anteisoheptadecanoyl-Phosphatidylglycerophosphate phosphohydrolase (EC 3.1.3.27), no gene assigned.
- 2 Dianteisoheptadecanoylphosphatidylglycerol => Glycerol + Anteisoheptadecanoylcardiolipin (B. subtilis) in the cytosol. anteisoheptadecanoyl-cardiolipin synthase, no gene assigned.
- 35.5403 H2O + 40.1102 ATP + 0.00309647 NAD + 0.00309647 NADP + 0.00309647 CoA + 0.00309647 FAD + 0.00309647 Pyridoxal phosphate + 0.00309647 S-Adenosyl-L-methionine + 0.219088 L-Glutamate + 0.00309647 Heme + 0.00309647 Mn2+ + 0.50987 Glycine + 0.00309647 Zn2+ + 0.427934 L-Alanine + 0.135407 GTP + 0.285438 L-Lysine + 0.200831 L-Aspartate + 0.00309647 GSH + 0.00309647 Sulfate + 0.246697 L-Arginine + 0.0841036 CTP + 0.219088 L-Glutamine + 0.179456 L-Serine + 0.00309647 TPP + 0.00309647 Cu2+ + 0.127801 L-Methionine + 0.0908319 UTP + 0.00309647 Ca2+ + 0.0472019 L-Tryptophan + 0.154519 L-Phenylalanine + 0.120677 L-Tyrosine + 0.0761465 L-Cysteine + 0.00309647 Tetrahydrofolate + 0.00309647 Cl- + 0.375389 L-Leucine + 0.0105077 dATP + 0.00309647 Putrescine + 0.0792636 L-Histidine + 0.184355 L-Proline + 0.200831 L-Asparagine + 0.00309647 Co2+ + 0.352233 L-Valine + 0.211073 L-Threonine + 0.00309647 Calomide + 0.00309647 10-Formyltetrahydrofolate + 0.00309647 K+ + 0.00309647 Riboflavin + 0.021528 dGTP + 0.00309647 Mg + 0.00309647 Spermidine + 0.241799 L-Isoleucine + 0.00309647 5-Methyltetrahydrofolate + 0.021528 dCTP + 0.0105077 TTP + 0.00309647 Siroheme + 0.0250106 Bactoprenyl diphosphate + 0.00309647 Fe2+ + 0.00309647 fe3 + 0.00309647 ACP + 0.00309647 2-Demethylmenaquinone 8 + 0.0250106 core oligosaccharide lipid A + 0.00309647 Menaquinone 8 + 0.010648 phosphatidylethanolamine dioctadecanoyl + 0.010648 Phosphatidylglycerol dioctadecanoyl + 0.00309647 Ubiquinone-8 + 0.0250106 Peptidoglycan polymer (n subunits) + 0.010648 Diisoheptadecanoylphosphatidylethanolamine + 0.010648 Dianteisoheptadecanoylphosphatidylethanolamine + 0.010648 Diisoheptadecanoylphosphatidylglycerol + 0.010648 Dianteisoheptadecanoylphosphatidylglycerol + 0.010648 Stearoylcardiolipin (B. subtilis) + 0.010648 Isoheptadecanoylcardiolipin (B. subtilis) + 0.010648 Anteisoheptadecanoylcardiolipin (B. subtilis) + Protein biosynthesis + DNA replication + RNA transcription => 40 ADP + 39.9969 Phosphate + 0.484589 PPi + 40 H+ + 0.00309647 Dimethylbenzimidazole + 0.00309647 Cobinamide + Biomass + 0.00309647 apo-ACP + 0.0250106 Peptidoglycan polymer (n-1 subunits) in the cytosol. GramNegativeBiomass auto biomass, no gene assigned.
- Undecaprenyl-diphospho-N-acetylmuramoyl--N-acetylglucosamine-L-ala-D-glu-meso-2-6-diaminopimeloyl-D-ala-D-ala + Peptidoglycan polymer (n-1 subunits) <=> Bactoprenyl diphosphate + Peptidoglycan polymer (n subunits) in the cytosol. Peptidoglycan subunit synthesis, encoded by pbpC and pbpX and pbp1A and pbpZ and pbpY.
- L-Serine + CDP-1,2-dianteisoheptadecanoylglycerol => CMP + 2 H+ + Dianteisoheptadecanoylphosphatidylserine in the cytosol. anteisoheptadecanoyl-CDPdiacylglycerol-serine O-phosphatidyltransferase (EC 2.7.8.8), no gene assigned.
- 2 H+ + Dianteisoheptadecanoylphosphatidylserine => CO2 + Dianteisoheptadecanoylphosphatidylethanolamine in the cytosol. anteisoheptadecanoyl-phosphatidylserine decarboxylase (EC 4.1.1.65), no gene assigned.
- CoA + 2 H+ + 12-methyl-tetra-decanoyl-ACP <=> fa4coa + ACP in the cytosol. 12-methyl-tetra-decanoyl-ACP:[acyl-carrier-protein] transferase (EC 2.3.1.0), encoded by CCNA_01746.
- Glycerol-3-phosphate + fa4coa => CoA + 1-anteisopentadecanoyl-sn-glycerol 3-phosphate in the cytosol. anteisopentadecanoyl-glycerol-3-phosphate O-acyltransferase (EC 2.3.1.15), encoded by CCNA_02528 and CCNA_01431.
- CoA + 2 H+ + 12-methyl-tridecanoyl-ACP <=> fa1coa + ACP in the cytosol. 12-methyl-tridecanoyl-ACP:[acyl-carrier-protein] transferase (EC 2.3.1.0), encoded by CCNA_01746.
- Glycerol-3-phosphate + fa1coa => CoA + 1-isotetradecanoyl-sn-glycerol 3-phosphate in the cytosol. isotetradecanoyl-glycerol-3-phosphate O-acyltransferase (EC 2.3.1.15), encoded by CCNA_02528 and CCNA_01431.
- CoA + 2 H+ + 15-methyl-hexa-decanoyl-ACP <=> fa11coa + ACP in the cytosol. 15-methyl-hexa-decanoyl-ACP:[acyl-carrier-protein] transferase (EC 2.3.1.0), encoded by CCNA_01746.
- Glycerol-3-phosphate + fa11coa => CoA + 1-isoheptadecanoyl-sn-glycerol 3-phosphate in the cytosol. isoheptadecanoyl-glycerol-3-phosphate O-acyltransferase (EC 2.3.1.15), encoded by CCNA_02528 and CCNA_01431.
- fa11coa + 1-isoheptadecanoyl-sn-glycerol 3-phosphate => CoA + H+ + 1,2-diisoheptadecanoyl-sn-glycerol 3-phosphate in the cytosol. isoheptadecanoyl-1-acylglycerol-3-phosphate O-acyltransferase (EC 2.3.1.51), no gene assigned.
- CTP + 1,2-diisoheptadecanoyl-sn-glycerol 3-phosphate <=> PPi + H+ + CDP-1,2-diisoheptadecanoylglycerol in the cytosol. isoheptadecanoyl-phosphatidate cytidylyltransferase (EC 2.7.7.41), encoded by CCNA_01995.
- Glycerol-3-phosphate + CDP-1,2-diisoheptadecanoylglycerol <=> CMP + Diisoheptadecanoylphosphatidylglycerophosphate in the cytosol. isoheptadecanoyl-CDPdiacylglycerol:sn-glycerol-3-phosphate 3-phosphatidyltransferase (EC 2.7.8.5), encoded by CCNA_03002.
- H2O + Diisoheptadecanoylphosphatidylglycerophosphate => Phosphate + H+ + Diisoheptadecanoylphosphatidylglycerol in the cytosol. isoheptadecanoyl-Phosphatidylglycerophosphate phosphohydrolase (EC 3.1.3.27), no gene assigned.
- 2 Diisoheptadecanoylphosphatidylglycerol => Glycerol + Isoheptadecanoylcardiolipin (B. subtilis) in the cytosol. isoheptadecanoyl-cardiolipin synthase, no gene assigned.
- L-Serine + CDP-1,2-diisoheptadecanoylglycerol => CMP + 2 H+ + Diisoheptadecanoylphosphatidylserine in the cytosol. isoheptadecanoyl-CDPdiacylglycerol-serine O-phosphatidyltransferase (EC 2.7.8.8), no gene assigned.
- 2 H+ + Diisoheptadecanoylphosphatidylserine => CO2 + Diisoheptadecanoylphosphatidylethanolamine in the cytosol. isoheptadecanoyl-phosphatidylserine decarboxylase (EC 4.1.1.65), no gene assigned.
- Isovaleryl-CoA + ACP <=> CoA + H+ + isovaleryl-ACP in the cytosol. 3-methylbutanoyl-CoA:[acyl-carrier-protein] transferase (EC 2.3.1.0), encoded by CCNA_01746.
- Malonyl-acyl-carrierprotein- + isovaleryl-ACP => CO2 + ACP + 5-methyl-3-oxo-hexanoyl-ACP in the cytosol. 3-methylbutanoyl-ACP:malonyl-[acyl-carrier-protein] C-acyltransferase (decarboxylating) (EC 2.3.1.0), encoded by CCNA_01750 and CCNA_01509 and CCNA_01432.
- NADPH + H+ + 5-methyl-3-oxo-hexanoyl-ACP <=> NADP + 5-methyl-3-hydroxy-hexanoyl-ACP in the cytosol. 5-methyl-3-oxo-hexanoyl-ACP:NADP+ oxidoreductase (EC 1.1.1.0), encoded by CCNA_01747 and CCNA_01880.
- 5-methyl-3-hydroxy-hexanoyl-ACP => H2O + 5-methyl-trans-hex-2-enoyl-ACP in the cytosol. 5-methyl-3-hydroxy-hexanoyl-ACP hydro-lyase (EC 4.2.1.0), no gene assigned.
- NADH + H+ + 5-methyl-trans-hex-2-enoyl-ACP => NAD + 5-methyl-hexanoyl-ACP in the cytosol. 5-methyl-trans-hex-2-enoyl-ACP:NAD+ oxidoreductase (A-specific) (EC 1.3.1.0), encoded by fabI.
- Malonyl-acyl-carrierprotein- + 5-methyl-hexanoyl-ACP => CO2 + ACP + 7-methyl-3-oxo-octanoyl-ACP in the cytosol. 5-methyl-hexanoyl-ACP:malonyl-[acyl-carrier-protein] C-acyltransferase (decarboxylating) (EC 2.3.1.0), encoded by CCNA_01750 and CCNA_01509 and CCNA_01432.
- NADPH + H+ + 7-methyl-3-oxo-octanoyl-ACP <=> NADP + 7-methyl-3-hydroxy-octanoyl-ACP in the cytosol. 7-methyl-3-oxo-octanoyl-ACP:NADP+ oxidoreductase (EC 1.1.1.0), encoded by CCNA_01747 and CCNA_01880.
- 7-methyl-3-hydroxy-octanoyl-ACP => H2O + 7-methyl-trans-oct-2-enoyl-ACP in the cytosol. 7-methyl-3-hydroxy-octanoyl-ACP hydro-lyase (EC 4.2.1.0), no gene assigned.
- NADH + H+ + 7-methyl-trans-oct-2-enoyl-ACP => NAD + 7-methyl-octanoyl-ACP in the cytosol. 7-methyl-trans-oct-2-enoyl-ACP:NAD+ oxidoreductase (A-specific) (EC 1.3.1.0), encoded by fabI.
- Malonyl-acyl-carrierprotein- + 7-methyl-octanoyl-ACP => CO2 + ACP + 9-methyl-3-oxo-decanoyl-ACP in the cytosol. 7-methyl-octanoyl-ACP:malonyl-[acyl-carrier-protein] C-acyltransferase (decarboxylating) (EC 2.3.1.0), encoded by CCNA_01432 and CCNA_01509 and CCNA_01750.
- NADPH + H+ + 9-methyl-3-oxo-decanoyl-ACP <=> NADP + 9-methyl-3-hydroxy-decanoyl-ACP in the cytosol. 9-methyl-3-oxo-decanoyl-ACP:NADP+ oxidoreductase (EC 1.1.1.0), encoded by CCNA_01747 and CCNA_01880.
- 9-methyl-3-hydroxy-decanoyl-ACP => H2O + 9-methyl-trans-dec-2-enoyl-ACP in the cytosol. 9-methyl-3-hydroxy-decanoyl-ACP hydro-lyase (EC 4.2.1.0), no gene assigned.
- NADH + H+ + 9-methyl-trans-dec-2-enoyl-ACP => NAD + 9-methyl-decanoyl-ACP in the cytosol. 9-methyl-trans-dec-2-enoyl-ACP:NAD+ oxidoreductase (A-specific) (EC 1.3.1.0), encoded by fabI.
- Malonyl-acyl-carrierprotein- + 9-methyl-decanoyl-ACP => CO2 + ACP + 11-methyl-3-oxo-dodecanoyl-ACP in the cytosol. 9-methyl-decanoyl-ACP:malonyl-[acyl-carrier-protein] C-acyltransferase (decarboxylating) (EC 2.3.1.0), encoded by CCNA_01750 and CCNA_01509 and CCNA_01432.
- NADPH + H+ + 11-methyl-3-oxo-dodecanoyl-ACP <=> NADP + 11-methyl-3-hydroxy-dodecanoyl-ACP in the cytosol. 11-methyl-3-oxo-dodecanoyl-ACP:NADP+ oxidoreductase (EC 1.1.1.0), encoded by CCNA_01880 and CCNA_01747.
- 11-methyl-3-hydroxy-dodecanoyl-ACP => H2O + 11-methyl-trans-dodec-2-enoyl-ACP in the cytosol. 11-methyl-3-hydroxy-dodecanoyl-ACP hydro-lyase (EC 4.2.1.0), no gene assigned.
- NADH + H+ + 11-methyl-trans-dodec-2-enoyl-ACP => NAD + 11-methyl-dodecanoyl-ACP in the cytosol. 11-methyl-trans-dodec-2-enoyl-ACP:NAD+ oxidoreductase (A-specific) (EC 1.3.1.0), encoded by fabI.
- Malonyl-acyl-carrierprotein- + 11-methyl-dodecanoyl-ACP => CO2 + ACP + 13-methyl-3-oxo-tetra-decanoyl-ACP in the cytosol. 11-methyl-dodecanoyl-ACP:malonyl-[acyl-carrier-protein] C-acyltransferase (decarboxylating) (EC 2.3.1.0), encoded by CCNA_01750 and CCNA_01509 and CCNA_01432.
- NADPH + H+ + 13-methyl-3-oxo-tetra-decanoyl-ACP <=> NADP + 13-methyl-3-hydroxy-tetra-decanoyl-ACP in the cytosol. 13-methyl-3-oxo-tetra-decanoyl-ACP:NADP+ oxidoreductase (EC 1.1.1.0), encoded by CCNA_01747 and CCNA_01880.
- 13-methyl-3-hydroxy-tetra-decanoyl-ACP => H2O + 13-methyl-trans-tetra-dec-2-enoyl-ACP in the cytosol. 13-methyl-3-hydroxy-tetra-decanoyl-ACP hydro-lyase (EC 4.2.1.0), no gene assigned.
- NADH + H+ + 13-methyl-trans-tetra-dec-2-enoyl-ACP => NAD + 13-methyl-tetra-decanoyl-ACP in the cytosol. 13-methyl-trans-tetra-dec-2-enoyl-ACP:NAD+ oxidoreductase (A-specific) (EC 1.3.1.0), encoded by fabI.
- Malonyl-acyl-carrierprotein- + 13-methyl-tetra-decanoyl-ACP => CO2 + ACP + 15-methyl-3-oxo-hexa-decanoyl-ACP in the cytosol. 13-methyl-tetra-decanoyl-ACP:malonyl-[acyl-carrier-protein] C-acyltransferase (decarboxylating) (EC 2.3.1.0), encoded by CCNA_01750 and CCNA_01509 and CCNA_01432.
- NADPH + H+ + 15-methyl-3-oxo-hexa-decanoyl-ACP <=> NADP + 15-methyl-3-hydroxy-hexa-decanoyl-ACP in the cytosol. 15-methyl-3-oxo-hexa-decanoyl-ACP:NADP+ oxidoreductase (EC 1.1.1.0), encoded by CCNA_01880 and CCNA_01747.
- 15-methyl-3-hydroxy-hexa-decanoyl-ACP => H2O + 15-methyl-trans-hexa-dec-2-enoyl-ACP in the cytosol. 15-methyl-3-hydroxy-hexa-decanoyl-ACP hydro-lyase (EC 4.2.1.0), no gene assigned.
- NADH + H+ + 15-methyl-trans-hexa-dec-2-enoyl-ACP => NAD + 15-methyl-hexa-decanoyl-ACP in the cytosol. 15-methyl-trans-hexa-dec-2-enoyl-ACP:NAD+ oxidoreductase (A-specific) (EC 1.3.1.0), encoded by fabI.
- NADPH + H+ + 4-methyl-3-oxo-pentanoyl-ACP <=> NADP + 4-methyl-3-hydroxy-pentanoyl-ACP in the cytosol. 4-methyl-3-oxo-pentanoyl-ACP:NADP+ oxidoreductase (EC 1.1.1.0), encoded by CCNA_01880 and CCNA_01747.
- NADPH + H+ + 4-methyl-3-oxo-hexanoyl-ACP <=> NADP + 4-methyl-3-hydroxy-hexanoyl-ACP in the cytosol. 4-methyl-3-oxo-hexanoyl-ACP:NADP+ oxidoreductase (EC 1.1.1.0), encoded by CCNA_01747 and CCNA_01880.
- 4-methyl-3-hydroxy-hexanoyl-ACP => H2O + 4-methyl-trans-hex-2-enoyl-ACP in the cytosol. 4-methyl-3-hydroxy-hexanoyl-ACP hydro-lyase (EC 4.2.1.0), no gene assigned.
- NADH + H+ + 4-methyl-trans-hex-2-enoyl-ACP => NAD + 4-methyl-hexanoyl-ACP in the cytosol. 4-methyl-trans-hex-2-enoyl-ACP:NAD+ oxidoreductase (A-specific) (EC 1.3.1.0), encoded by fabI.
- Malonyl-acyl-carrierprotein- + 4-methyl-hexanoyl-ACP => CO2 + ACP + 6-methyl-3-oxo-octanoyl-ACP in the cytosol. 4-methyl-hexanoyl-ACP:malonyl-[acyl-carrier-protein] C-acyltransferase (decarboxylating) (EC 2.3.1.0), encoded by CCNA_01750 and CCNA_01509 and CCNA_01432.
- NADPH + H+ + 6-methyl-3-oxo-octanoyl-ACP <=> NADP + 6-methyl-3-hydroxy-octanoyl-ACP in the cytosol. 6-methyl-3-oxo-octanoyl-ACP:NADP+ oxidoreductase (EC 1.1.1.0), encoded by CCNA_01880 and CCNA_01747.
- 6-methyl-3-hydroxy-octanoyl-ACP => H2O + 6-methyl-trans-oct-2-enoyl-ACP in the cytosol. 6-methyl-3-hydroxy-octanoyl-ACP hydro-lyase (EC 4.2.1.0), no gene assigned.
- NADH + H+ + 6-methyl-trans-oct-2-enoyl-ACP => NAD + 6-methyl-octanoyl-ACP in the cytosol. 6-methyl-trans-oct-2-enoyl-ACP:NAD+ oxidoreductase (A-specific) (EC 1.3.1.0), encoded by fabI.
- Malonyl-acyl-carrierprotein- + 6-methyl-octanoyl-ACP => CO2 + ACP + 8-methyl-3-oxo-decanoyl-ACP in the cytosol. 6-methyl-octanoyl-ACP:malonyl-[acyl-carrier-protein] C-acyltransferase (decarboxylating) (EC 2.3.1.0), encoded by CCNA_01509 and CCNA_01432 and CCNA_01750.
- NADPH + H+ + 8-methyl-3-oxo-decanoyl-ACP <=> NADP + 8-methyl-3-hydroxy-decanoyl-ACP in the cytosol. 8-methyl-3-oxo-decanoyl-ACP:NADP+ oxidoreductase (EC 1.1.1.0), encoded by CCNA_01880 and CCNA_01747.
- 8-methyl-3-hydroxy-decanoyl-ACP => H2O + 8-methyl-trans-dec-2-enoyl-ACP in the cytosol. 8-methyl-3-hydroxy-decanoyl-ACP hydro-lyase (EC 4.2.1.0), no gene assigned.
- NADH + H+ + 8-methyl-trans-dec-2-enoyl-ACP => NAD + 8-methyl-decanoyl-ACP in the cytosol. 8-methyl-trans-dec-2-enoyl-ACP:NAD+ oxidoreductase (A-specific) (EC 1.3.1.0), encoded by fabI.
- Malonyl-acyl-carrierprotein- + 8-methyl-decanoyl-ACP => CO2 + ACP + 10-methyl-3-oxo-dodecanoyl-ACP in the cytosol. 8-methyl-decanoyl-ACP:malonyl-[acyl-carrier-protein] C-acyltransferase (decarboxylating) (EC 2.3.1.0), encoded by CCNA_01750 and CCNA_01509 and CCNA_01432.
- NADPH + H+ + 10-methyl-3-oxo-dodecanoyl-ACP <=> NADP + 10-methyl-3-hydroxy-dodecanoyl-ACP in the cytosol. 10-methyl-3-oxo-dodecanoyl-ACP:NADP+ oxidoreductase (EC 1.1.1.0), encoded by CCNA_01747 and CCNA_01880.
- 10-methyl-3-hydroxy-dodecanoyl-ACP => H2O + 10-methyl-trans-dodec-2-enoyl-ACP in the cytosol. 10-methyl-3-hydroxy-dodecanoyl-ACP hydro-lyase (EC 4.2.1.0), no gene assigned.
- NADH + H+ + 10-methyl-trans-dodec-2-enoyl-ACP => NAD + 10-methyl-dodecanoyl-ACP in the cytosol. 10-methyl-trans-dodec-2-enoyl-ACP:NAD+ oxidoreductase (A-specific) (EC 1.3.1.0), encoded by fabI.
- Malonyl-acyl-carrierprotein- + 10-methyl-dodecanoyl-ACP => CO2 + ACP + 12-methyl-3-oxo-tetra-decanoyl-ACP in the cytosol. 10-methyl-dodecanoyl-ACP:malonyl-[acyl-carrier-protein] C-acyltransferase (decarboxylating) (EC 2.3.1.0), encoded by CCNA_01509 and CCNA_01432 and CCNA_01750.
- NADPH + H+ + 12-methyl-3-oxo-tetra-decanoyl-ACP <=> NADP + 12-methyl-3-hydroxy-tetra-decanoyl-ACP in the cytosol. 12-methyl-3-oxo-tetra-decanoyl-ACP:NADP+ oxidoreductase (EC 1.1.1.0), encoded by CCNA_01747 and CCNA_01880.
- 12-methyl-3-hydroxy-tetra-decanoyl-ACP => H2O + 12-methyl-trans-tetra-dec-2-enoyl-ACP in the cytosol. 12-methyl-3-hydroxy-tetra-decanoyl-ACP hydro-lyase (EC 4.2.1.0), no gene assigned.
- NADH + H+ + 12-methyl-trans-tetra-dec-2-enoyl-ACP => NAD + 12-methyl-tetra-decanoyl-ACP in the cytosol. 12-methyl-trans-tetra-dec-2-enoyl-ACP:NAD+ oxidoreductase (A-specific) (EC 1.3.1.0), encoded by fabI.
- Malonyl-acyl-carrierprotein- + 12-methyl-tetra-decanoyl-ACP => CO2 + ACP + 14-methyl-3-oxo-hexa-decanoyl-ACP in the cytosol. 12-methyl-tetra-decanoyl-ACP:malonyl-[acyl-carrier-protein] C-acyltransferase (decarboxylating) (EC 2.3.1.0), encoded by CCNA_01750 and CCNA_01509 and CCNA_01432.
- NADPH + H+ + 14-methyl-3-oxo-hexa-decanoyl-ACP <=> NADP + 14-methyl-3-hydroxy-hexa-decanoyl-ACP in the cytosol. 14-methyl-3-oxo-hexa-decanoyl-ACP:NADP+ oxidoreductase (EC 1.1.1.0), encoded by CCNA_01747 and CCNA_01880.
- 14-methyl-3-hydroxy-hexa-decanoyl-ACP => H2O + 14-methyl-trans-hexa-dec-2-enoyl-ACP in the cytosol. 14-methyl-3-hydroxy-hexa-decanoyl-ACP hydro-lyase (EC 4.2.1.0), no gene assigned.
- NADH + H+ + 14-methyl-trans-hexa-dec-2-enoyl-ACP => NAD + 14-methyl-hexa-decanoyl-ACP in the cytosol. 14-methyl-trans-hexa-dec-2-enoyl-ACP:NAD+ oxidoreductase (A-specific) (EC 1.3.1.0), encoded by fabI.
- Citrate <=> Isocitrate in the cytosol. citrate hydroxymutase (EC 4.2.1.3), encoded by acnA. KEGG R01324.
- => DNA replication in the cytosol. DNA replication, encoded by scpB and CCNA_00155 and CCNA_03890 and CCNA_01535 and dnaG and CCNA_01899 and CCNA_03867 and ligA and dnaX and CCNA_02535 and CCNA_02052 and CCNA_00351 and CCNA_01637 and scpA and dnaA and CCNA_01651 and smc and uvrD and gyrB and dnaE.